PWY-8440 in an organism or community that the file does not name
Subsystem of GCA_900447045.1 (dienerlab/2026_strain_course), a genome-scale metabolic model of an organism or community that the file does not name. It holds 17 reactions and 10 genes.

1. Adenosine:phosphate alpha-D-ribosyltransferase (rxn01138_c0), EC 2.4.2.1
   Phosphate + Adenosine <-> Adenine + Ribose 1-phosphate  (cytosol)
   Genes: UAWH01000005_1_197 or UAWH01000017_1_35
   KEGG R01561; MetaNetX MNXR103343

2. Deoxyadenosine:orthophosphate ribosyltransferase (rxn01859_c0), EC 2.4.2.1
   Phosphate + Deoxyadenosine <-> Adenine + deoxyribose-1-phosphate  (cytosol)
   Genes: UAWH01000005_1_197 or UAWH01000017_1_35
   KEGG R02557; MetaNetX MNXR103344

3. Deoxyguanosine:orthophosphate ribosyltransferase (rxn01446_c0), EC 2.4.2.2, 2.4.2.4
   Phosphate + Deoxyguanosine <-> Guanine + deoxyribose-1-phosphate  (cytosol)
   Genes: UAWH01000005_1_197 or UAWH01000017_1_35 or UAWH01000018_1_123
   KEGG R01969; MetaNetX MNXR103346

4. guanosine:phosphate alpha-D-ribosyltransferase (rxn01548_c0), EC 2.4.2.1
   Phosphate + Guanosine <-> Ribose 1-phosphate + Guanine  (cytosol)
   Genes: UAWH01000005_1_197 or UAWH01000017_1_35
   KEGG R02147; MetaNetX MNXR103345

5. inosine:phosphate alpha-D-ribosyltransferase (rxn01358_c0), EC 2.4.2.1
   Phosphate + Inosine <-> Ribose 1-phosphate + HYXN  (cytosol)
   Genes: UAWH01000005_1_197 or UAWH01000017_1_35
   KEGG R01863; MetaNetX MNXR103347

6. Deoxyinosine:orthophosphate ribosyltransferase (rxn01985_c0), EC 2.4.2.2, 2.4.2.4
   Phosphate + Deoxyinosine <-> HYXN + deoxyribose-1-phosphate  (cytosol)
   Genes: UAWH01000005_1_197 or UAWH01000017_1_35 or UAWH01000018_1_123
   KEGG R02748; MetaNetX MNXR103348

7. deoxyuridine:orthophosphate 2-deoxy-D-ribosyltransferase (rxn01799_c0), EC 2.4.2.2, 2.4.2.4
   Phosphate + Deoxyuridine <-> Uracil + deoxyribose-1-phosphate  (cytosol)
   Genes: UAWH01000005_1_197 or UAWH01000017_1_35 or UAWH01000018_1_123
   KEGG R02484; MetaNetX MNXR97818

8. purine-nucleoside:phosphate ribosyltransferase (rxn01684_c0), EC 2.4.2.1
   Phosphate + Nebularine <-> Ribose 1-phosphate + Purine  (cytosol)
   Genes: UAWH01000005_1_197 or UAWH01000017_1_35
   KEGG R08368; MetaNetX MNXR103350

9. 1,2-Ethanediol:NAD+ oxidoreductase (rxn01305_c0), EC 1.1.1.77
   NAD + 1,2-Ethanediol <-> H+ + NADH + Glycolaldehyde  (cytosol)
   Genes: UAWH01000015_1_331
   KEGG R01781; MetaNetX MNXR107167

10. Propane-1,2-diol:NAD+ oxidoreductase (rxn01615_c0), EC 1.1.1.77
   NAD + 1,2-Propanediol <-> H+ + NADH + L-Lactaldehyde  (cytosol)
   Genes: UAWH01000015_1_331
   KEGG R02257; MetaNetX MNXR107413

11. L-Fuculose-1-phosphate lactaldehyde-lyase (rxn01620_c0), EC 4.1.2.17
   L-Fuculose1-phosphate <-> Glycerone-phosphate + L-Lactaldehyde  (cytosol)
   Genes: UAWH01000014_1_1081
   KEGG R02262; MetaNetX MNXR99470

12. (S)-Propane-1,2-diol:NAD+ oxidoreductase (rxn15317_c0), EC 1.1.1.77
   NAD + (2S)-propane-1,2-diol <-> H+ + NADH + L-Lactaldehyde  (cytosol)
   Genes: UAWH01000015_1_331

13. N-Ribosylnicotinamide:orthophosphate ribosyltransferase (rxn01646_c0), EC 2.4.2.1
   Phosphate + N-Ribosylnicotinamide -> H+ + Ribose 1-phosphate + Nicotinamide  (cytosol)
   Genes: UAWH01000005_1_197 or UAWH01000017_1_35
   KEGG R02294; MetaNetX MNXR103048

14. Nicotinate D-ribonucleoside:orthophosphate ribosyltransferase (rxn01647_c0), EC 2.4.2.1
   Phosphate + Nicotinate D-ribonucleoside -> H+ + Ribose 1-phosphate + Niacin  (cytosol)
   Genes: UAWH01000005_1_197 or UAWH01000017_1_35
   KEGG R02295; MetaNetX MNXR102011

15. Xanthosine:orthophosphate ribosyltransferase (rxn01649_c0), EC 2.4.2.1
   Phosphate + Xanthosine -> Ribose 1-phosphate + XAN  (cytosol)
   Genes: UAWH01000005_1_197 or UAWH01000017_1_35
   KEGG R02297; MetaNetX MNXR103349

16. (R)-Propane-1,2-diol:NAD+ oxidoreductase (rxn02209_c0), EC 1.1.1.77
   NAD + (R)-1,2-Propanediol <-> H+ + NADH + D-Lactaldehyde  (cytosol)
   Genes: UAWH01000015_1_331
   KEGG R03080; MetaNetX MNXR95713

17. ribose 1,5-bisphosphate isomerase (rxn10594_c0), EC 5.3.1.29
   Ribose 1,5-bisphosphate <-> 2 H+ + D-Ribulose 1,5-bisphosphate  (cytosol)
   Genes: UAWH01000014_1_102 or UAWH01000014_1_321 or UAWH01000015_1_279 or UAWH01000019_1_40 or UAWH01000019_1_65
   KEGG R10555; MetaNetX MNXR103436

Genes: UAWH01000005_1_197, UAWH01000017_1_35, UAWH01000015_1_331, UAWH01000018_1_123, UAWH01000014_1_1081, UAWH01000014_1_102, UAWH01000014_1_321, UAWH01000015_1_279, UAWH01000019_1_40, UAWH01000019_1_65